Glycerophospholipid metabolism in Thermanaerovibrio acidaminovorans (strain ATCC 49978 / DSM 6589 / Su883)
Subsystem of Path2Models BMID000000141384, a genome-scale metabolic model of Thermanaerovibrio acidaminovorans (strain ATCC 49978 / DSM 6589 / Su883). It holds 19 reactions and 28 genes.
The model assigns no subsystems; reactions are grouped by the KEGG pathway of their KEGG reaction, so a group may be only a fragment of its pathway. Arrows are two-way because the pipeline did not curate directions.

1. CDP-diacylglycerol:L-serine 3-phosphatidyltransferase, EC 2.7.8.8
   H(+) + CMP + 3-sn-phosphatidyl-L-serine ⇌ a CDP-diacylglycerol + L-serine  (intracellular)
   Genes: Taci_0274 or MetaCyc_GH4K_274_MONOMER

2. CTP:phosphatidate cytidyltransferase, EC 2.7.7.41
   H(+) + diphosphate(3-) + a CDP-diacylglycerol ⇌ H(+) + a 1,2-diacylglycerol-3-phosphate + CTP(3-)  (intracellular)
   Genes: Taci_0934 or MetaCyc_GH4K_962_MONOMER

3. acyl-CoA:1-acyl-sn-glycerol-3-phosphate 2-O-acyltransferase, EC 2.3.1.51
   a 1,2-diacylglycerol-3-phosphate + CoA ⇌ 1-acyl-sn-glycerol 3-phosphate + acyl-CoA  (intracellular)
   Genes: Taci_0434 or Taci_0781 or MetaCyc_GH4K_790_MONOMER

4. acyl-CoA:sn-glycerol-3-phosphate 1-O-acyltransferase, EC 2.3.1.15
   CoA + 1-acyl-sn-glycerol 3-phosphate ⇌ acyl-CoA + sn-glycerol 3-phosphate(2-)  (intracellular)
   Genes: Taci_1101 or Taci_1406 or MetaCyc_GH4K_1453_MONOMER

5. sn-Glycero-3-phosphoethanolamine glycerophosphohydrolase, EC 3.1.4.2, 3.1.4.46
   H2O + sn-glycero-3-phosphoethanolamine zwitterion ⇌ H(+) + ethanolamine + sn-glycerol 3-phosphate(2-)  (intracellular)
   Genes: Taci_0069

6. ethanolamine ammonia-lyase (acetaldehyde-forming), EC 4.3.1.7
   NH4(+) + acetaldehyde ⇌ ethanolamine  (intracellular)
   Genes: Taci_0070 or Taci_0071 or Taci_0083 or MetaCyc_GH4K_70_MONOMER or MetaCyc_GH4K_71_MONOMER

7. L-1-phosphatidylethanolamine:L-serine phosphatidyltransferase, EC 2.7.8.29
   ethanolamine + 3-sn-phosphatidyl-L-serine ⇌ sn-glycero-3-phosphoethanolamine zwitterion + L-serine  (intracellular)
   Genes: Taci_0273

8. Phsophatidyl-L-serine carboxy-lyase, EC 4.1.1.65
   H(+) + 3-sn-phosphatidyl-L-serine ⇌ CO(2) + sn-glycero-3-phosphoethanolamine zwitterion  (intracellular)
   Genes: Taci_0273 or MetaCyc_GH4K_273_MONOMER

9. sn-Glycerol-3-phosphate:NAD+ 2-oxidoreductase, EC 1.1.1.261, 1.1.1.8, 1.1.1.94
   H(+) + NADH(2-) + glycerone phosphate ⇌ sn-glycerol 3-phosphate(2-) + NAD(+)  (intracellular)
   Genes: Taci_0259

10. sn-Glycerol-3-phosphate:NADP+ 2-oxidoreductase, EC 1.1.1.261, 1.1.1.94
   H(+) + NADPH + glycerone phosphate ⇌ NADP(+) + sn-glycerol 3-phosphate(2-)  (intracellular)
   Genes: Taci_0259 or MetaCyc_GH4K_259_MONOMER

11. sn-Glycerol-3-phosphate:(acceptor) 2-oxidoreductase, EC 1.1.5.3, 1.1.99.5
   H(+) + sn-glycerol 3-phosphate(2-) + FAD ⇌ H(+) + FADH2 + glycerone phosphate  (intracellular)
   Genes: Taci_1552

12. Phosphatidylglycerophosphate phosphohydrolase, EC 3.1.3.27
   H2O + 3-(3-sn-phosphatidyl)-sn-glycerol 1-phosphate ⇌ sn-glycerol 3-phosphate(2-) + phosphate  (intracellular)
   Genes: Taci_1661 or MetaCyc_GH4K_1725_MONOMER

13. sn-Glycero-3-phosphocholine glycerophosphohydrolase, EC 3.1.4.2, 3.1.4.46
   H2O + L-alpha-glycerophosphocholine ⇌ H(+) + sn-glycerol 3-phosphate(2-) + choline  (intracellular)
   Genes: Taci_0069

14. CDP-diacylglycerol:sn-glycerol-3-phosphate 3-phosphatidyltransferase, EC 2.7.8.5
   H(+) + CMP + 3-(3-sn-phosphatidyl)-sn-glycerol 1-phosphate ⇌ a CDP-diacylglycerol + sn-glycerol 3-phosphate(2-)  (intracellular)
   Genes: Taci_0640 or MetaCyc_GH4K_644_MONOMER

15. CDP-diacylglycerol:phosphatidylglycerol 3-phosphatidyltransferase, EC 2.7.8.-, 2.7.8.5
   H(+) + CMP + a cardiolipin ⇌ a CDP-diacylglycerol + sn-glycerol 3-phosphate(2-)  (intracellular)
   Genes: Taci_0187

16. R07390, EC 2.7.8.-
   alditol + a cardiolipin ⇌ 2 sn-glycerol 3-phosphate(2-)  (intracellular)
   Genes: Taci_0187

17. ATP:1,2-diacylglycerol 3-phosphotransferase, EC 2.7.1.107
   H(+) + a 1,2-diacylglycerol-3-phosphate + ADP ⇌ ATP + 1,2-diacyl-sn-glycerol  (intracellular)
   Genes: Taci_0815 or MetaCyc_GH4K_828_MONOMER

18. 1,2-diacyl-sn-glycerol 3-phosphate phosphohydrolase, EC 3.1.3.4, 3.1.3.81
   1,2-diacyl-sn-glycerol + phosphate ⇌ a 1,2-diacylglycerol-3-phosphate + H2O  (intracellular)
   Genes: Taci_0815

19. CTP:1,2-diacyl-sn-glycerol 3-phosphotransferase, EC 2.7.1.174
   H(+) + a 1,2-diacylglycerol-3-phosphate + CDP ⇌ 1,2-diacyl-sn-glycerol + CTP(3-)  (intracellular)
   Genes: Taci_0815

Genes: Taci_0274, MetaCyc_GH4K_274_MONOMER, Taci_0434, Taci_0781, MetaCyc_GH4K_790_MONOMER, Taci_1101, Taci_1406, MetaCyc_GH4K_1453_MONOMER, Taci_0815, MetaCyc_GH4K_828_MONOMER, Taci_0069, Taci_0259, MetaCyc_GH4K_259_MONOMER, Taci_1552, Taci_0070, Taci_0071, Taci_0083, MetaCyc_GH4K_70_MONOMER, MetaCyc_GH4K_71_MONOMER, Taci_1661, MetaCyc_GH4K_1725_MONOMER, Taci_0934, MetaCyc_GH4K_962_MONOMER, Taci_0273, MetaCyc_GH4K_273_MONOMER, Taci_0640, MetaCyc_GH4K_644_MONOMER, Taci_0187